Phenylpropanoid biosynthesis in Riemerella anatipestifer (strain ATCC 11845 / DSM 15868 / JCM 9532 / NCTC 11014)
Subsystem of Path2Models BMID000000142724, a genome-scale metabolic model of Riemerella anatipestifer (strain ATCC 11845 / DSM 15868 / JCM 9532 / NCTC 11014). It holds 3 reactions and 1 gene.
The model assigns no subsystems; reactions are grouped by the KEGG pathway of their KEGG reaction, so a group may be only a fragment of its pathway. Arrows are two-way because the pipeline did not curate directions.

reaction | equation | compartment | EC | gene rule | PMID
Donor:hydrogen-peroxide oxidoreductase | 4-hydroxycinnamyl alcohol <=> p-hydroxyphenyl lignin | intracellular | 1.11.1.21, 1.11.1.7 | RA0C_1659 | -
Donor:hydrogen-peroxide oxidoreductase | coniferol <=> guaiacyl lignin | intracellular | 1.11.1.21, 1.11.1.7 | RA0C_1659 | -
Donor:hydrogen-peroxide oxidoreductase | sinapyl alcohol <=> syringal lignin | intracellular | 1.11.1.21, 1.11.1.7 | RA0C_1659 | -